modelKMX_Amylase (edkerk/pcSecYeastSpecies): Exchange and demand reactions (part 1 of 7)
Organism: an organism or community that the file does not name
10906 reactions.

Boundary reactions, extracellular, both ways: H2O; H+; oxygen; D-glucose; ammonium; sulphate; phosphate; myo-inositol; iron; nicotinate; pyridoxine; thiamine; (R)-pantothenate; 4-aminobenzoate; 5-formyltetrahydrofolic acid; biotin; potassium; riboflavin; sodium.

Boundary reactions, extracellular, leaves the system: (R,R)-2,3-butanediol; (R)-carnitine; (R)-lactate; (R)-mevalonate; (S)-3-methyl-2-oxopentanoate; (S)-lactate; (S)-malate; 14-demethyllanosterol; 2-isopropylmalate; 2-oxoglutarate; 2-phenylethanol; 2'-deoxyadenosine; 2'-deoxyguanosine; 2'-deoxyinosine; 2'-deoxyuridine; 3-methylbutanal; 5-aminolevulinate; 7,8-diaminononanoate; 8-amino-7-oxononanoate; 9H-xanthine; adenine; adenosine 3',5'-bismonophosphate; adenosine; allantoate; allantoin; alpha-D-glucosamine 6-phosphate; alpha-D-glucose; ascorbate; beta-alanine; beta-D-fructose; beta-D-glucose; butanoic acid; butyrate; carbon dioxide; cellobiose; choline; citrate; cytidine; cytosine; D-alanine; D-arabinose; D-arginine; D-fructose; D-galactose; D-galacturonate; D-glucitol; D-gluconic acid; D-glucosamine; D-mannitol; D-mannose; D-ornithine; D-proline; D-ribose; D-xylose; decanoate; deoxycytidine; DL-glutamate; dTTP; episterol; ergosta-5,7,22,24(28)-tetraen-3beta-ol; ergosterol; ethanol; ethanolamine; ethyl acetate; fecosterol; FMN; folate; formate; fumarate; gamma-aminobutyrate; glutathione disulfide; glutathione; glycerol; glycolaldehyde; glyoxylate; guanine; guanosine; histamine; inosine; inulin; isoamyl acetate; isoamylol; isobutanol; isobutyl acetate; isobutyraldehyde; isocitrate; L-alanine; L-arabinitol; L-arabinose; L-arginine; L-asparagine; L-aspartate; L-citrulline; L-cysteine; L-glucitol; L-glutamate; L-glutamine; L-glycine; L-histidine; L-homoserine; L-isoleucine; L-leucine; L-lysine; L-methionine; L-ornithine; L-phenylalanine; L-proline; L-selenocysteine; L-serine; L-sorbose; L-threonine; L-tryptophan; L-tyrosine; L-valine; lactose; lanosterol; laurate; linoleate; maltose; melibiose; methanol; myristate; nitrate; nitric oxide; NMN; octanoate; oleate; oxaloacetate; palmitate; palmitoleate; pectin; phenethyl acetate; phenylacetaldehyde; putrescine; raffinose; ribitol; S-adenosyl-L-methionine; sn-glycero-3-phosphocholine; spermidine; spermine; starch; stearate; succinate; sucrose; sulphite; taurine; TDP; thymidine; TMP; trehalose.

Boundary reactions, extracellular, leaves the system: uracil; urea; uridine; vitamin D2; vitamin D3; xanthosine; xylitol; zymosterol; biomass; Amylase_folding.

Boundary reactions, extracellular, closed by default: acetaldehyde; acetate; bicarbonate; pyridoxal; pyruvate.

Boundary reactions, cytoplasm, leaves the system: 5''''-deoxyadenosine; r 0001 1 complex; r 0001 2 complex; r 0001 3 complex; r 0002 complex; r 0003 complex; r 0004 1 complex; r 0004 2 complex; r 0005 complex; r 0006 fwd complex; r 0006 rvs complex; r 0007 1 complex; r 0007 2 complex; r 0007 3 complex; r 0007 4 complex; r 0007 5 complex; r 0008 1 complex; r 0008 2 complex; r 0008 3 complex; r 0008 4 complex; r 0008 5 complex; r 0009 1 complex; r 0009 2 complex; r 0009 3 complex; r 0009 4 complex; r 0009 5 complex; r 0010 1 complex; r 0010 2 complex; r 0010 3 complex; r 0010 4 complex; r 0010 5 complex; r 0011 1 complex; r 0011 2 complex; r 0011 3 complex; r 0011 4 complex; r 0011 5 complex; r 0011 6 complex; r 0012 1 complex; r 0012 2 complex; r 0012 3 complex; r 0012 4 complex; r 0012 5 complex; r 0012 6 complex; r 0013 1 complex; r 0013 2 complex; r 0013 3 complex; r 0013 4 complex; r 0013 5 complex; r 0013 6 complex; r 0013 7 complex; r 0014 1 complex; r 0014 2 complex; r 0014 3 complex; r 0014 4 complex; r 0014 5 complex; r 0014 6 complex; r 0014 7 complex; r 0015 complex; r 0016 complex; r 0017 complex; r 0018 complex; r 0019 complex; r 0020 fwd complex; r 0020 rvs complex; r 0021 1 fwd complex; r 0021 1 rvs complex; r 0021 2 fwd complex; r 0021 2 rvs complex; r 0021 3 fwd complex; r 0021 3 rvs complex; r 0022 fwd complex; r 0022 rvs complex; r 0023 fwd complex; r 0023 rvs complex; r 0024 1 fwd complex; r 0024 1 rvs complex; r 0024 2 fwd complex; r 0024 2 rvs complex; r 0024 3 fwd complex; r 0024 3 rvs complex; r 0024 4 fwd complex; r 0024 4 rvs complex; r 0025 complex; r 0026 fwd complex; r 0026 rvs complex; r 0027 complex; r 0028 fwd complex; r 0028 rvs complex; r 0029 1 fwd complex; r 0029 1 rvs complex; r 0029 2 fwd complex; r 0029 2 rvs complex; r 0030 fwd complex; r 0030 rvs complex; r 0031 complex; r 0032 complex; r 0033 complex; r 0034 fwd complex; r 0034 rvs complex; r 0035 1 complex; r 0035 2 complex; r 0036 1 complex; r 0036 2 complex; r 0037 1 fwd complex; r 0037 1 rvs complex; r 0037 2 fwd complex; r 0037 2 rvs complex; r 0037 3 fwd complex; r 0037 3 rvs complex; r 0038 1 fwd complex; r 0038 1 rvs complex; r 0038 2 fwd complex; r 0038 2 rvs complex; r 0038 3 fwd complex; r 0038 3 rvs complex; r 0039 complex; r 0040 1 complex; r 0040 2 complex; r 0041 1 complex; r 0041 2 complex; r 0042 complex; r 0043 complex; r 0044 complex; r 0045 1 complex; r 0045 2 complex; r 0046 fwd complex; r 0046 rvs complex; r 0047 fwd complex; r 0047 rvs complex; r 0048 1 fwd complex; r 0048 1 rvs complex; r 0048 2 fwd complex; r 0048 2 rvs complex; r 0049 1 complex; r 0049 2 complex; r 0050 1 complex; r 0050 2 complex; r 0051 1 fwd complex; r 0051 1 rvs complex; r 0051 2 fwd complex; r 0051 2 rvs complex; r 0052 fwd complex; r 0052 rvs complex; r 0053 fwd complex; r 0053 rvs complex; r 0054 complex; r 0055 complex; r 0056 1 complex; r 0056 2 complex; r 0057 1 complex.

Boundary reactions, cytoplasm, leaves the system: r 0057 2 complex; r 0057 3 complex; r 0057 4 complex; r 0058 fwd complex; r 0058 rvs complex; r 0059 fwd complex; r 0059 rvs complex; r 0060 1 fwd complex; r 0060 1 rvs complex; r 0060 2 fwd complex; r 0060 2 rvs complex; r 0061 complex; r 0062 fwd complex; r 0062 rvs complex; r 0063 fwd complex; r 0063 rvs complex; r 0064 complex; r 0065 fwd complex; r 0065 rvs complex; r 0066 fwd complex; r 0066 rvs complex; r 0067 1 complex; r 0067 2 complex; r 0068 complex; r 0069 complex; r 0070 1 fwd complex; r 0070 1 rvs complex; r 0070 2 fwd complex; r 0070 2 rvs complex; r 0070 3 fwd complex; r 0070 3 rvs complex; r 0070 4 fwd complex; r 0070 4 rvs complex; r 0070 5 fwd complex; r 0070 5 rvs complex; r 0071 complex; r 0072 fwd complex; r 0072 rvs complex; r 0073 complex; r 0074 fwd complex; r 0074 rvs complex; r 0075 fwd complex; r 0075 rvs complex; r 0076 1 complex; r 0076 2 complex; r 0077 fwd complex; r 0077 rvs complex; r 0078 fwd complex; r 0078 rvs complex; r 0079 complex; r 0080 fwd complex; r 0080 rvs complex; r 0081 complex; r 0082 fwd complex; r 0082 rvs complex; r 0083 complex; r 0084 complex; r 0085 fwd complex; r 0085 rvs complex; r 0086 fwd complex; r 0086 rvs complex; r 0087 fwd complex; r 0087 rvs complex; r 0088 1 complex; r 0088 2 complex; r 0089 1 complex; r 0089 2 complex; r 0089 3 complex; r 0090 1 fwd complex; r 0090 1 rvs complex; r 0090 2 fwd complex; r 0090 2 rvs complex; r 0091 fwd complex; r 0091 rvs complex; r 0092 fwd complex; r 0092 rvs complex; r 0093 fwd complex; r 0093 rvs complex; r 0094 complex; r 0095 complex; r 0096 complex; r 0097 complex; r 0098 complex; r 0099 fwd complex; r 0099 rvs complex; r 0100 fwd complex; r 0100 rvs complex; r 0101 complex; r 0102 fwd complex; r 0102 rvs complex; r 0103 complex; r 0104 complex; r 0105 complex; r 0106 1 complex; r 0106 2 complex; r 0106 3 complex; r 0107 complex; r 0108 complex; r 0109 1 complex; r 0109 2 complex; r 0109 3 complex; r 0110 complex; r 0111 1 complex; r 0111 2 complex; r 0111 3 complex; r 0112 1 fwd complex; r 0112 1 rvs complex; r 0112 2 fwd complex; r 0112 2 rvs complex; r 0112 3 fwd complex; r 0112 3 rvs complex; r 0113 1 fwd complex; r 0113 1 rvs complex; r 0113 2 fwd complex; r 0113 2 rvs complex; r 0113 3 fwd complex; r 0113 3 rvs complex; r 0114 complex; r 0115 fwd complex; r 0115 rvs complex; r 0117 complex; r 0118 complex; r 0119 fwd complex; r 0119 rvs complex; r 0120 1 fwd complex; r 0120 1 rvs complex; r 0120 2 fwd complex; r 0120 2 rvs complex; r 0121 1 complex; r 0121 2 complex; r 0121 3 complex; r 0122 1 complex; r 0122 2 complex; r 0123 1 complex; r 0123 2 complex; r 0123 3 complex; r 0123 4 complex; r 0124 complex; r 0125 complex; r 0126 complex; r 0127 complex; r 0128 complex; r 0129 complex; r 0130 fwd complex; r 0130 rvs complex; r 0131 fwd complex; r 0131 rvs complex; r 0132 fwd complex; r 0132 rvs complex; r 0133 1 fwd complex.

Boundary reactions, cytoplasm, leaves the system: r 0133 1 rvs complex; r 0133 2 fwd complex; r 0133 2 rvs complex; r 0134 1 complex; r 0134 2 complex; r 0135 complex; r 0136 1 fwd complex; r 0136 1 rvs complex; r 0136 2 fwd complex; r 0136 2 rvs complex; r 0137 1 fwd complex; r 0137 1 rvs complex; r 0137 2 fwd complex; r 0137 2 rvs complex; r 0138 1 fwd complex; r 0138 1 rvs complex; r 0138 2 fwd complex; r 0138 2 rvs complex; r 0139 1 fwd complex; r 0139 1 rvs complex; r 0139 2 fwd complex; r 0139 2 rvs complex; r 0140 complex; r 0141 1 fwd complex; r 0141 1 rvs complex; r 0141 2 fwd complex; r 0141 2 rvs complex; r 0142 1 fwd complex; r 0142 1 rvs complex; r 0142 2 fwd complex; r 0142 2 rvs complex; r 0143 1 fwd complex; r 0143 1 rvs complex; r 0143 2 fwd complex; r 0143 2 rvs complex; r 0144 1 complex; r 0144 2 complex; r 0145 complex; r 0146 complex; r 0147 1 complex; r 0147 2 complex; r 0148 1 complex; r 0148 2 complex; r 0148 3 complex; r 0149 complex; r 0150 1 complex; r 0150 2 complex; r 0151 1 fwd complex; r 0151 1 rvs complex; r 0151 2 fwd complex; r 0151 2 rvs complex; r 0152 complex; r 0153 1 complex; r 0153 2 complex; r 0153 3 complex; r 0154 fwd complex; r 0154 rvs complex; r 0155 complex; r 0156 fwd complex; r 0156 rvs complex; r 0157 fwd complex; r 0157 rvs complex; r 0158 fwd complex; r 0158 rvs complex; r 0159 fwd complex; r 0159 rvs complex; r 0160 complex; r 0161 1 complex; r 0161 2 complex; r 0162 complex; r 0163 1 complex; r 0163 2 complex; r 0164 complex; r 0165 fwd complex; r 0165 rvs complex; r 0166 1 fwd complex; r 0166 1 rvs complex; r 0166 2 fwd complex; r 0166 2 rvs complex; r 0166 3 fwd complex; r 0166 3 rvs complex; r 0166 4 fwd complex; r 0166 4 rvs complex; r 0167 1 fwd complex; r 0167 1 rvs complex; r 0167 2 fwd complex; r 0167 2 rvs complex; r 0168 1 fwd complex; r 0168 1 rvs complex; r 0168 2 fwd complex; r 0168 2 rvs complex; r 0169 1 complex; r 0169 2 complex; r 0169 3 complex; r 0170 1 complex; r 0170 2 complex; r 0170 3 complex; r 0171 fwd complex; r 0171 rvs complex; r 0172 complex; r 0173 complex; r 0174 fwd complex; r 0174 rvs complex; r 0175 1 complex; r 0175 10 complex; r 0175 11 complex; r 0175 2 complex; r 0175 3 complex; r 0175 4 complex; r 0175 5 complex; r 0175 6 complex; r 0175 7 complex; r 0175 8 complex; r 0175 9 complex; r 0176 1 complex; r 0176 2 complex; r 0177 1 complex; r 0177 10 complex; r 0177 2 complex; r 0177 3 complex; r 0177 4 complex; r 0177 5 complex; r 0177 6 complex; r 0177 7 complex; r 0177 8 complex; r 0177 9 complex; r 0178 fwd complex; r 0178 rvs complex; r 0179 1 complex; r 0179 2 complex; r 0180 1 complex; r 0180 2 complex; r 0181 1 complex; r 0181 2 complex; r 0182 fwd complex; r 0182 rvs complex; r 0183 1 fwd complex; r 0183 1 rvs complex; r 0183 2 fwd complex; r 0183 2 rvs complex; r 0184 fwd complex; r 0184 rvs complex; r 0185 1 complex; r 0185 2 complex; r 0186 1 complex; r 0186 2 complex; r 0187 1 complex; r 0187 2 complex; r 0188 1 complex; r 0188 2 complex.

Boundary reactions, cytoplasm, leaves the system: r 0189 1 complex; r 0189 2 complex; r 0190 1 complex; r 0190 2 complex; r 0191 1 complex; r 0191 2 complex; r 0192 1 fwd complex; r 0192 1 rvs complex; r 0192 2 fwd complex; r 0192 2 rvs complex; r 0192 3 fwd complex; r 0192 3 rvs complex; r 0193 1 fwd complex; r 0193 1 rvs complex; r 0193 2 fwd complex; r 0193 2 rvs complex; r 0194 complex; r 0195 complex; r 0197 complex; r 0198 complex; r 0199 complex; r 0200 fwd complex; r 0200 rvs complex; r 0201 fwd complex; r 0201 rvs complex; r 0202 fwd complex; r 0202 rvs complex; r 0203 fwd complex; r 0203 rvs complex; r 0204 fwd complex; r 0204 rvs complex; r 0205 fwd complex; r 0205 rvs complex; r 0206 1 fwd complex; r 0206 1 rvs complex; r 0206 2 fwd complex; r 0206 2 rvs complex; r 0207 1 fwd complex; r 0207 1 rvs complex; r 0207 2 fwd complex; r 0207 2 rvs complex; r 0208 fwd complex; r 0208 rvs complex; r 0209 fwd complex; r 0209 rvs complex; r 0210 fwd complex; r 0210 rvs complex; r 0211 fwd complex; r 0211 rvs complex; r 0212 1 fwd complex; r 0212 1 rvs complex; r 0212 2 fwd complex; r 0212 2 rvs complex; r 0213 fwd complex; r 0213 rvs complex; r 0214 1 fwd complex; r 0214 1 rvs complex; r 0214 2 fwd complex; r 0214 2 rvs complex; r 0215 1 fwd complex; r 0215 1 rvs complex; r 0215 2 fwd complex; r 0215 2 rvs complex; r 0216 1 fwd complex; r 0216 1 rvs complex; r 0216 2 fwd complex; r 0216 2 rvs complex; r 0217 1 fwd complex; r 0217 1 rvs complex; r 0217 2 fwd complex; r 0217 2 rvs complex; r 0218 1 fwd complex; r 0218 1 rvs complex; r 0218 2 fwd complex; r 0218 2 rvs complex; r 0219 1 fwd complex; r 0219 1 rvs complex; r 0219 2 fwd complex; r 0219 2 rvs complex; r 0220 1 fwd complex; r 0220 1 rvs complex; r 0220 2 fwd complex; r 0220 2 rvs complex; r 0221 1 fwd complex; r 0221 1 rvs complex; r 0221 2 fwd complex; r 0221 2 rvs complex; r 0222 1 fwd complex; r 0222 1 rvs complex; r 0222 2 fwd complex; r 0222 2 rvs complex; r 0223 1 fwd complex; r 0223 1 rvs complex; r 0223 2 fwd complex; r 0223 2 rvs complex; r 0224 1 fwd complex; r 0224 1 rvs complex; r 0224 2 fwd complex; r 0224 2 rvs complex; r 0225 1 fwd complex; r 0225 1 rvs complex; r 0225 2 fwd complex; r 0225 2 rvs complex; r 0226 1 fwd complex; r 0226 1 rvs complex; r 0226 2 fwd complex; r 0226 2 rvs complex; r 0227 fwd complex; r 0227 rvs complex; r 0228 fwd complex; r 0228 rvs complex; r 0229 1 complex; r 0229 2 complex; r 0229 3 complex; r 0230 1 complex; r 0230 2 complex; r 0230 3 complex; r 0231 1 fwd complex; r 0231 1 rvs complex; r 0231 2 fwd complex; r 0231 2 rvs complex; r 0232 1 fwd complex; r 0232 1 rvs complex; r 0232 2 fwd complex; r 0232 2 rvs complex; r 0233 1 fwd complex; r 0233 1 rvs complex; r 0233 2 fwd complex; r 0233 2 rvs complex; r 0234 1 fwd complex; r 0234 1 rvs complex; r 0234 2 fwd complex; r 0234 2 rvs complex; r 0235 1 fwd complex; r 0235 1 rvs complex; r 0235 2 fwd complex; r 0235 2 rvs complex; r 0236 fwd complex; r 0236 rvs complex; r 0237 fwd complex; r 0237 rvs complex; r 0238 1 complex; r 0238 2 complex; r 0238 3 complex; r 0239 1 fwd complex; r 0239 1 rvs complex; r 0239 2 fwd complex; r 0239 2 rvs complex; r 0240 1 fwd complex; r 0240 1 rvs complex.

Boundary reactions, cytoplasm, leaves the system: r 0240 2 fwd complex; r 0240 2 rvs complex; r 0241 fwd complex; r 0241 rvs complex; r 0242 fwd complex; r 0242 rvs complex; r 0243 1 complex; r 0243 2 complex; r 0243 3 complex; r 0244 1 fwd complex; r 0244 1 rvs complex; r 0244 2 fwd complex; r 0244 2 rvs complex; r 0245 1 fwd complex; r 0245 1 rvs complex; r 0245 2 fwd complex; r 0245 2 rvs complex; r 0246 fwd complex; r 0246 rvs complex; r 0247 fwd complex; r 0247 rvs complex; r 0248 1 complex; r 0248 2 complex; r 0248 3 complex; r 0249 1 fwd complex; r 0249 1 rvs complex; r 0249 2 fwd complex; r 0249 2 rvs complex; r 0250 1 fwd complex; r 0250 1 rvs complex; r 0250 2 fwd complex; r 0250 2 rvs complex; r 0251 1 fwd complex; r 0251 1 rvs complex; r 0251 2 fwd complex; r 0251 2 rvs complex; r 0252 1 fwd complex; r 0252 1 rvs complex; r 0252 2 fwd complex; r 0252 2 rvs complex; r 0253 fwd complex; r 0253 rvs complex; r 0254 fwd complex; r 0254 rvs complex; r 0255 1 complex; r 0255 2 complex; r 0255 3 complex; r 0256 1 fwd complex; r 0256 1 rvs complex; r 0256 2 fwd complex; r 0256 2 rvs complex; r 0257 1 fwd complex; r 0257 1 rvs complex; r 0257 2 fwd complex; r 0257 2 rvs complex; r 0258 fwd complex; r 0258 rvs complex; r 0259 fwd complex; r 0259 rvs complex; r 0260 1 complex; r 0260 2 complex; r 0261 complex; r 0263 complex; r 0264 complex; r 0265 complex; r 0266 fwd complex; r 0266 rvs complex; r 0268 complex; r 0269 complex; r 0270 complex; r 0271 complex; r 0272 fwd complex; r 0272 rvs complex; r 0273 fwd complex; r 0273 rvs complex; r 0274 fwd complex; r 0274 rvs complex; r 0275 complex; r 0276 fwd complex; r 0276 rvs complex; r 0277 fwd complex; r 0277 rvs complex; r 0278 fwd complex; r 0278 rvs complex; r 0279 fwd complex; r 0279 rvs complex; r 0280 1 fwd complex; r 0280 1 rvs complex; r 0280 2 fwd complex; r 0280 2 rvs complex; r 0281 1 fwd complex; r 0281 1 rvs complex; r 0281 2 fwd complex; r 0281 2 rvs complex; r 0282 fwd complex; r 0282 rvs complex; r 0283 fwd complex; r 0283 rvs complex; r 0284 1 fwd complex; r 0284 1 rvs complex; r 0284 2 fwd complex; r 0284 2 rvs complex; r 0285 fwd complex; r 0285 rvs complex; r 0286 fwd complex; r 0286 rvs complex; r 0287 1 fwd complex; r 0287 1 rvs complex; r 0287 2 fwd complex; r 0287 2 rvs complex; r 0288 1 fwd complex; r 0288 1 rvs complex; r 0288 2 fwd complex; r 0288 2 rvs complex; r 0289 1 fwd complex; r 0289 1 rvs complex; r 0289 2 fwd complex; r 0289 2 rvs complex; r 0290 1 fwd complex; r 0290 1 rvs complex; r 0290 2 fwd complex; r 0290 2 rvs complex; r 0291 fwd complex; r 0291 rvs complex; r 0292 fwd complex; r 0292 rvs complex; r 0293 1 fwd complex; r 0293 1 rvs complex; r 0293 2 fwd complex; r 0293 2 rvs complex; r 0294 1 fwd complex; r 0294 1 rvs complex; r 0294 2 fwd complex; r 0294 2 rvs complex; r 0295 fwd complex; r 0295 rvs complex; r 0296 fwd complex; r 0296 rvs complex; r 0297 1 fwd complex; r 0297 1 rvs complex; r 0297 2 fwd complex; r 0297 2 rvs complex; r 0298 1 fwd complex; r 0298 1 rvs complex; r 0298 2 fwd complex; r 0298 2 rvs complex; r 0299 fwd complex; r 0299 rvs complex; r 0300 fwd complex; r 0300 rvs complex.

Boundary reactions, cytoplasm, leaves the system: r 0301 fwd complex; r 0301 rvs complex; r 0302 fwd complex; r 0302 rvs complex; r 0303 fwd complex; r 0303 rvs complex; r 0304 fwd complex; r 0304 rvs complex; r 0305 fwd complex; r 0305 rvs complex; r 0306 fwd complex; r 0306 rvs complex; r 0307 fwd complex; r 0307 rvs complex; r 0308 fwd complex; r 0308 rvs complex; r 0309 fwd complex; r 0309 rvs complex; r 0310 fwd complex; r 0310 rvs complex; r 0311 complex; r 0312 complex; r 0313 complex; r 0314 complex; r 0315 complex; r 0316 complex; r 0317 complex; r 0318 complex; r 0319 complex; r 0320 complex; r 0321 complex; r 0322 complex; r 0323 complex; r 0324 complex; r 0325 complex; r 0326 complex; r 0327 complex; r 0329 complex; r 0330 complex; r 0331 1 fwd complex; r 0331 1 rvs complex; r 0331 2 fwd complex; r 0331 2 rvs complex; r 0332 fwd complex; r 0332 rvs complex; r 0333 complex; r 0334 complex; r 0335 1 fwd complex; r 0335 1 rvs complex; r 0335 2 fwd complex; r 0335 2 rvs complex; r 0336 1 fwd complex; r 0336 1 rvs complex; r 0336 2 fwd complex; r 0336 2 rvs complex; r 0336 3 fwd complex; r 0336 3 rvs complex; r 0336 4 fwd complex; r 0336 4 rvs complex; r 0337 complex; r 0338 complex; r 0339 complex; r 0340 complex; r 0341 complex; r 0342 1 complex; r 0342 2 complex; r 0343 complex; r 0344 1 fwd complex; r 0344 1 rvs complex; r 0344 2 fwd complex; r 0344 2 rvs complex; r 0345 1 complex; r 0345 2 complex; r 0345 3 complex; r 0345 4 complex; r 0345 5 complex; r 0345 6 complex; r 0346 complex; r 0347 complex; r 0348 1 complex; r 0348 2 complex; r 0348 3 complex; r 0349 1 complex; r 0349 2 complex; r 0349 3 complex; r 0349 4 complex; r 0349 5 complex; r 0349 6 complex; r 0349 7 complex; r 0349 8 complex; r 0350 complex; r 0351 1 complex; r 0351 2 complex; r 0351 3 complex; r 0351 4 complex; r 0351 5 complex; r 0351 6 complex; r 0351 7 complex; r 0351 8 complex; r 0352 complex; r 0353 fwd complex; r 0353 rvs complex; r 0354 fwd complex; r 0354 rvs complex; r 0355 complex; r 0356 complex; r 0357 1 complex; r 0357 2 complex; r 0358 complex; r 0359 1 complex; r 0359 2 complex; r 0360 complex; r 0361 1 complex; r 0361 2 complex; r 0362 complex; r 0363 complex; r 0364 complex; r 0365 1 fwd complex; r 0365 1 rvs complex; r 0365 2 fwd complex; r 0365 2 rvs complex; r 0366 complex; r 0367 complex; r 0368 complex; r 0369 complex; r 0370 complex; r 0371 complex; r 0372 complex; r 0373 1 complex; r 0373 2 complex; r 0374 1 complex; r 0374 2 complex; r 0375 1 complex; r 0375 2 complex; r 0376 complex; r 0377 1 complex; r 0377 2 complex; r 0377 3 complex; r 0378 complex; r 0379 1 complex; r 0379 2 complex; r 0379 3 complex; r 0380 1 complex; r 0380 2 complex; r 0380 3 complex; r 0381 complex; r 0382 1 complex; r 0382 2 complex; r 0383 fwd complex; r 0383 rvs complex.

Boundary reactions, cytoplasm, leaves the system: r 0384 1 fwd complex; r 0384 1 rvs complex; r 0384 2 fwd complex; r 0384 2 rvs complex; r 0385 1 fwd complex; r 0385 1 rvs complex; r 0385 2 fwd complex; r 0385 2 rvs complex; r 0386 fwd complex; r 0386 rvs complex; r 0387 complex; r 0388 complex; r 0389 fwd complex; r 0389 rvs complex; r 0390 fwd complex; r 0390 rvs complex; r 0391 fwd complex; r 0391 rvs complex; r 0392 fwd complex; r 0392 rvs complex; r 0393 1 complex; r 0393 2 complex; r 0394 complex; r 0395 complex; r 0396 complex; r 0397 complex; r 0398 complex; r 0399 complex; r 0400 1 complex; r 0400 2 complex; r 0401 complex; r 0402 1 complex; r 0402 2 complex; r 0403 complex; r 0404 1 complex; r 0404 2 complex; r 0404 3 complex; r 0404 4 complex; r 0405 1 complex; r 0405 2 complex; r 0405 3 complex; r 0406 1 complex; r 0406 2 complex; r 0406 3 complex; r 0407 complex; r 0408 complex; r 0409 complex; r 0410 complex; r 0411 complex; r 0412 fwd complex; r 0412 rvs complex; r 0413 fwd complex; r 0413 rvs complex; r 0414 1 complex; r 0414 2 complex; r 0415 1 complex; r 0415 2 complex; r 0416 fwd complex; r 0416 rvs complex; r 0417 1 fwd complex; r 0417 1 rvs complex; r 0417 2 fwd complex; r 0417 2 rvs complex; r 0418 fwd complex; r 0418 rvs complex; r 0419 1 fwd complex; r 0419 1 rvs complex; r 0419 2 fwd complex; r 0419 2 rvs complex; r 0420 fwd complex; r 0420 rvs complex; r 0421 1 fwd complex; r 0421 1 rvs complex; r 0421 2 fwd complex; r 0421 2 rvs complex; r 0422 complex; r 0423 1 complex; r 0423 2 complex; r 0424 1 complex; r 0424 2 complex; r 0424 3 complex; r 0425 complex; r 0426 complex; r 0427 fwd complex; r 0427 rvs complex; r 0428 fwd complex; r 0428 rvs complex; r 0429 fwd complex; r 0429 rvs complex; r 0430 fwd complex; r 0430 rvs complex; r 0431 fwd complex; r 0431 rvs complex; r 0432 complex; r 0433 fwd complex; r 0433 rvs complex; r 0434 fwd complex; r 0434 rvs complex; r 0435 fwd complex; r 0435 rvs complex; r 0436 fwd complex; r 0436 rvs complex; r 0437 fwd complex; r 0437 rvs complex; r 0438 fwd complex; r 0438 rvs complex; r 0440 1 complex; r 0440 2 complex; r 0440 3 complex; r 0440 4 complex; r 0440 5 complex; r 0440 6 complex; r 0440 7 complex; r 0441 1 complex; r 0441 2 complex; r 0442 complex; r 0443 complex; r 0444 complex; r 0445 complex; r 0446 1 complex; r 0446 2 complex; r 0447 complex; r 0448 1 complex; r 0448 2 complex; r 0449 1 complex; r 0449 2 complex; r 0450 1 complex; r 0450 2 complex; r 0450 3 complex; r 0451 1 complex; r 0451 2 complex; r 0452 1 complex; r 0452 2 complex; r 0453 fwd complex; r 0453 rvs complex; r 0454 complex; r 0455 1 complex; r 0455 2 complex; r 0455 3 complex; r 0455 4 complex; r 0455 5 complex; r 0455 6 complex; r 0455 7 complex; r 0455 8 complex; r 0455 9 complex; r 0456 1 complex; r 0456 2 complex; r 0456 3 complex; r 0457 complex; r 0458 complex.

Boundary reactions, cytoplasm, leaves the system: r 0459 complex; r 0460 complex; r 0461 complex; r 0462 complex; r 0463 complex; r 0464 1 complex; r 0464 2 complex; r 0464 3 complex; r 0465 1 complex; r 0465 2 complex; r 0466 complex; r 0467 complex; r 0468 complex; r 0469 1 complex; r 0469 2 complex; r 0470 fwd complex; r 0470 rvs complex; r 0471 fwd complex; r 0471 rvs complex; r 0472 1 complex; r 0472 2 complex; r 0473 complex; r 0474 1 complex; r 0474 2 complex; r 0475 1 complex; r 0475 2 complex; r 0475 3 complex; r 0476 complex; r 0477 complex; r 0478 1 complex; r 0478 2 complex; r 0479 complex; r 0480 1 fwd complex; r 0480 1 rvs complex; r 0480 2 fwd complex; r 0480 2 rvs complex; r 0480 3 fwd complex; r 0480 3 rvs complex; r 0481 1 complex; r 0481 2 complex; r 0482 fwd complex; r 0482 rvs complex; r 0483 complex; r 0484 complex; r 0485 1 complex; r 0485 2 complex; r 0485 3 complex; r 0486 fwd complex; r 0486 rvs complex; r 0487 1 complex; r 0487 2 complex; r 0488 complex; r 0489 complex; r 0490 complex; r 0491 1 complex; r 0491 2 complex; r 0492 complex; r 0493 1 complex; r 0493 2 complex; r 0494 complex; r 0495 complex; r 0496 complex; r 0497 fwd complex; r 0497 rvs complex; r 0498 1 complex; r 0498 2 complex; r 0499 complex; r 0500 1 complex; r 0500 2 complex; r 0501 1 complex; r 0501 2 complex; r 0501 3 complex; r 0502 complex; r 0503 complex; r 0504 1 complex; r 0504 2 complex; r 0504 3 complex; r 0505 complex; r 0506 complex; r 0507 complex; r 0508 1 complex; r 0508 2 complex; r 0509 complex; r 0510 complex; r 0511 fwd complex; r 0511 rvs complex; r 0512 complex; r 0513 complex; r 0514 fwd complex; r 0514 rvs complex; r 0515 fwd complex; r 0515 rvs complex; r 0516 complex; r 0517 complex; r 0518 1 complex; r 0518 2 complex; r 0519 fwd complex; r 0519 rvs complex; r 0520 fwd complex; r 0520 rvs complex; r 0521 complex; r 0522 complex; r 0523 complex; r 0524 complex; r 0525 1 complex; r 0525 2 complex; r 0526 1 complex; r 0526 2 complex; r 0527 complex; r 0528 1 complex; r 0528 2 complex; r 0529 1 complex; r 0529 2 complex; r 0530 complex; r 0531 complex; r 0532 complex; r 0533 1 complex; r 0533 2 complex; r 0534 1 complex; r 0534 2 complex; r 0535 1 complex; r 0535 2 complex; r 0535 3 complex; r 0536 1 complex; r 0536 2 complex; r 0537 1 complex; r 0537 2 complex; r 0538 1 complex; r 0538 2 complex; r 0539 complex; r 0540 complex; r 0541 1 complex; r 0541 2 complex; r 0542 1 complex; r 0542 2 complex; r 0543 1 complex; r 0543 2 complex; r 0544 complex; r 0545 complex; r 0546 1 complex; r 0546 2 complex; r 0546 3 complex; r 0547 1 complex; r 0547 2 complex; r 0548 1 complex; r 0548 2 complex; r 0549 1 complex; r 0549 2 complex; r 0550 complex; r 0551 1 complex.

Boundary reactions, cytoplasm, leaves the system: r 0551 2 complex; r 0552 fwd complex; r 0552 rvs complex; r 0553 complex; r 0554 1 fwd complex; r 0554 1 rvs complex; r 0554 2 fwd complex; r 0554 2 rvs complex; r 0555 1 fwd complex; r 0555 1 rvs complex; r 0555 2 fwd complex; r 0555 2 rvs complex; r 0556 complex; r 0557 1 complex; r 0557 2 complex; r 0558 1 fwd complex; r 0558 1 rvs complex; r 0558 2 fwd complex; r 0558 2 rvs complex; r 0558 3 fwd complex; r 0558 3 rvs complex; r 0558 4 fwd complex; r 0558 4 rvs complex; r 0559 1 complex; r 0559 2 complex; r 0560 complex; r 0561 complex; r 0562 fwd complex; r 0562 rvs complex; r 0563 1 complex; r 0563 2 complex; r 0563 3 complex; r 0564 1 complex; r 0564 2 complex; r 0565 complex; r 0566 complex; r 0567 complex; r 0568 complex; r 0569 complex; r 0570 1 complex; r 0570 2 complex; r 0571 1 complex; r 0571 2 complex; r 0572 complex; r 0573 complex; r 0574 complex; r 0575 1 complex; r 0575 2 complex; r 0576 fwd complex; r 0576 rvs complex; r 0577 1 complex; r 0577 2 complex; r 0578 1 complex; r 0578 2 complex; r 0579 1 complex; r 0579 2 complex; r 0580 1 complex; r 0580 2 complex; r 0581 complex; r 0582 complex; r 0583 fwd complex; r 0583 rvs complex; r 0584 fwd complex; r 0584 rvs complex; r 0585 complex; r 0586 1 complex; r 0586 2 complex; r 0587 complex; r 0588 complex; r 0589 1 complex; r 0589 2 complex; r 0589 3 complex; r 0589 4 complex; r 0589 5 complex; r 0590 complex; r 0591 1 fwd complex; r 0591 1 rvs complex; r 0591 2 fwd complex; r 0591 2 rvs complex; r 0592 1 fwd complex; r 0592 1 rvs complex; r 0592 2 fwd complex; r 0592 2 rvs complex; r 0593 fwd complex; r 0593 rvs complex; r 0594 1 complex; r 0594 2 complex; r 0595 complex; r 0596 1 complex; r 0596 2 complex; r 0597 complex; r 0598 complex; r 0599 1 complex; r 0599 2 complex; r 0600 1 complex; r 0600 2 complex; r 0601 1 complex; r 0601 2 complex; r 0602 1 complex; r 0602 2 complex; r 0603 complex; r 0604 complex; r 0605 1 fwd complex; r 0605 1 rvs complex; r 0605 2 fwd complex; r 0605 2 rvs complex; r 0605 3 fwd complex; r 0605 3 rvs complex; r 0606 complex; r 0607 complex; r 0608 complex; r 0609 1 fwd complex; r 0609 1 rvs complex; r 0609 2 fwd complex; r 0609 2 rvs complex; r 0609 3 fwd complex; r 0609 3 rvs complex; r 0610 1 complex; r 0610 2 complex; r 0610 3 complex; r 0611 complex; r 0612 complex; r 0613 complex; r 0614 1 fwd complex; r 0614 1 rvs complex; r 0614 2 fwd complex; r 0614 2 rvs complex; r 0615 complex; r 0616 1 fwd complex; r 0616 1 rvs complex; r 0616 2 fwd complex; r 0616 2 rvs complex; r 0617 1 fwd complex; r 0617 1 rvs complex; r 0617 2 fwd complex; r 0617 2 rvs complex; r 0618 complex; r 0619 complex; r 0620 1 complex; r 0620 2 complex; r 0621 complex; r 0622 fwd complex; r 0622 rvs complex; r 0623 fwd complex; r 0623 rvs complex; r 0624 fwd complex; r 0624 rvs complex; r 0625 complex; r 0626 complex; r 0627 complex.

Boundary reactions, cytoplasm, leaves the system: r 0628 fwd complex; r 0628 rvs complex; r 0629 fwd complex; r 0629 rvs complex; r 0630 fwd complex; r 0630 rvs complex; r 0631 fwd complex; r 0631 rvs complex; r 0632 complex; r 0633 complex; r 0634 complex; r 0635 complex; r 0636 complex; r 0637 complex; r 0638 complex; r 0639 1 fwd complex; r 0639 1 rvs complex; r 0639 2 fwd complex; r 0639 2 rvs complex; r 0640 1 fwd complex; r 0640 1 rvs complex; r 0640 2 fwd complex; r 0640 2 rvs complex; r 0640 3 fwd complex; r 0640 3 rvs complex; r 0640 4 fwd complex; r 0640 4 rvs complex; r 0640 5 fwd complex; r 0640 5 rvs complex; r 0640 6 fwd complex; r 0640 6 rvs complex; r 0640 7 fwd complex; r 0640 7 rvs complex; r 0641 1 fwd complex; r 0641 1 rvs complex; r 0641 2 fwd complex; r 0641 2 rvs complex; r 0641 3 fwd complex; r 0641 3 rvs complex; r 0641 4 fwd complex; r 0641 4 rvs complex; r 0641 5 fwd complex; r 0641 5 rvs complex; r 0641 6 fwd complex; r 0641 6 rvs complex; r 0641 7 fwd complex; r 0641 7 rvs complex; r 0642 complex; r 0643 1 fwd complex; r 0643 1 rvs complex; r 0643 2 fwd complex; r 0643 2 rvs complex; r 0644 complex; r 0645 complex; r 0646 complex; r 0648 complex; r 0649 1 fwd complex; r 0649 1 rvs complex; r 0649 2 fwd complex; r 0649 2 rvs complex; r 0649 3 fwd complex; r 0649 3 rvs complex; r 0650 1 fwd complex; r 0650 1 rvs complex; r 0650 2 fwd complex; r 0650 2 rvs complex; r 0651 1 fwd complex; r 0651 1 rvs complex; r 0651 2 fwd complex; r 0651 2 rvs complex; r 0652 1 complex; r 0652 2 complex; r 0652 3 complex; r 0653 complex; r 0654 complex; r 0655 complex; r 0656 complex; r 0657 complex; r 0658 1 complex; r 0658 2 complex; r 0659 1 complex; r 0659 2 complex; r 0660 fwd complex; r 0660 rvs complex; r 0661 1 complex; r 0661 2 complex; r 0661 3 complex; r 0662 1 fwd complex; r 0662 1 rvs complex; r 0662 2 fwd complex; r 0662 2 rvs complex; r 0663 1 complex; r 0663 2 complex; r 0664 1 complex; r 0664 2 complex; r 0665 complex; r 0666 complex; r 0667 complex; r 0668 fwd complex; r 0668 rvs complex; r 0669 1 complex; r 0669 2 complex; r 0669 3 complex; r 0670 fwd complex; r 0670 rvs complex; r 0671 fwd complex; r 0671 rvs complex; r 0672 fwd complex; r 0672 rvs complex; r 0673 fwd complex; r 0673 rvs complex; r 0674 fwd complex; r 0674 rvs complex; r 0675 fwd complex; r 0675 rvs complex; r 0676 1 fwd complex; r 0676 1 rvs complex; r 0676 2 fwd complex; r 0676 2 rvs complex; r 0677 1 fwd complex; r 0677 1 rvs complex; r 0677 2 fwd complex; r 0677 2 rvs complex; r 0678 fwd complex; r 0678 rvs complex; r 0679 fwd complex; r 0679 rvs complex; r 0680 fwd complex; r 0680 rvs complex; r 0681 fwd complex; r 0681 rvs complex; r 0682 fwd complex; r 0682 rvs complex; r 0683 fwd complex; r 0683 rvs complex; r 0684 fwd complex; r 0684 rvs complex; r 0685 fwd complex; r 0685 rvs complex; r 0686 fwd complex; r 0686 rvs complex; r 0687 fwd complex; r 0687 rvs complex; r 0688 1 fwd complex; r 0688 1 rvs complex; r 0688 2 fwd complex; r 0688 2 rvs complex; r 0689 fwd complex; r 0689 rvs complex; r 0690 fwd complex.

Boundary reactions, cytoplasm, leaves the system: r 0690 rvs complex; r 0691 1 fwd complex; r 0691 1 rvs complex; r 0691 2 fwd complex; r 0691 2 rvs complex; r 0692 complex; r 0693 1 fwd complex; r 0693 1 rvs complex; r 0693 2 fwd complex; r 0693 2 rvs complex; r 0694 complex; r 0695 complex; r 0696 complex; r 0697 complex; r 0698 1 complex; r 0698 2 complex; r 0699 1 complex; r 0699 2 complex; r 0700 complex; r 0701 1 complex; r 0701 2 complex; r 0702 1 complex; r 0702 2 complex; r 0703 fwd complex; r 0703 rvs complex; r 0704 fwd complex; r 0704 rvs complex; r 0705 fwd complex; r 0705 rvs complex; r 0706 fwd complex; r 0706 rvs complex; r 0707 complex; r 0708 fwd complex; r 0708 rvs complex; r 0709 fwd complex; r 0709 rvs complex; r 0710 complex; r 0711 fwd complex; r 0711 rvs complex; r 0712 complex; r 0713 complex; r 0714 1 complex; r 0714 2 complex; r 0715 1 complex; r 0715 2 complex; r 0716 fwd complex; r 0716 rvs complex; r 0717 fwd complex; r 0717 rvs complex; r 0718 fwd complex; r 0718 rvs complex; r 0719 complex; r 0720 fwd complex; r 0720 rvs complex; r 0721 fwd complex; r 0721 rvs complex; r 0722 complex; r 0723 fwd complex; r 0723 rvs complex; r 0724 complex; r 0725 fwd complex; r 0725 rvs complex; r 0726 fwd complex; r 0726 rvs complex; r 0727 fwd complex; r 0727 rvs complex; r 0728 complex; r 0729 1 fwd complex; r 0729 1 rvs complex; r 0729 2 fwd complex; r 0729 2 rvs complex; r 0729 3 fwd complex; r 0729 3 rvs complex; r 0729 4 fwd complex; r 0729 4 rvs complex; r 0729 5 fwd complex; r 0729 5 rvs complex; r 0729 6 fwd complex; r 0729 6 rvs complex; r 0729 7 fwd complex; r 0729 7 rvs complex; r 0730 1 fwd complex; r 0730 1 rvs complex; r 0730 2 fwd complex; r 0730 2 rvs complex; r 0730 3 fwd complex; r 0730 3 rvs complex; r 0730 4 fwd complex; r 0730 4 rvs complex; r 0730 5 fwd complex; r 0730 5 rvs complex; r 0730 6 fwd complex; r 0730 6 rvs complex; r 0730 7 fwd complex; r 0730 7 rvs complex; r 0731 1 complex; r 0731 2 complex; r 0731 3 complex; r 0731 4 complex; r 0732 1 fwd complex; r 0732 1 rvs complex; r 0732 2 fwd complex; r 0732 2 rvs complex; r 0733 fwd complex; r 0733 rvs complex; r 0734 fwd complex; r 0734 rvs complex; r 0735 complex; r 0736 complex; r 0737 complex; r 0738 1 complex; r 0738 2 complex; r 0739 complex; r 0740 complex; r 0741 complex; r 0742 complex; r 0743 complex; r 0744 1 complex; r 0744 2 complex; r 0745 fwd complex; r 0745 rvs complex; r 0746 fwd complex; r 0746 rvs complex; r 0747 complex; r 0748 complex; r 0749 complex; r 0750 1 fwd complex; r 0750 1 rvs complex; r 0750 2 fwd complex; r 0750 2 rvs complex; r 0750 3 fwd complex; r 0750 3 rvs complex; r 0750 4 fwd complex; r 0750 4 rvs complex; r 0750 5 fwd complex; r 0750 5 rvs complex; r 0751 complex; r 0752 1 complex; r 0752 2 complex; r 0752 3 complex; r 0753 1 complex; r 0753 2 complex; r 0753 3 complex; r 0753 4 complex; r 0754 complex; r 0756 complex; r 0757 fwd complex; r 0757 rvs complex; r 0758 fwd complex; r 0758 rvs complex.